AGORA2 Staphylococcus aureus M0424: Drug metabolism
Organism: Staphylococcus aureus M0424
7 reactions and 4 genes.

- 5-Aminosalicylic Acid (Mesalamine) [extracellular space] + Acetyl-CoA [cytosol] -> N-Acetyl-5-Aminosalicylic Acid [extracellular space] + Coenzyme A [cytosol]. 5-aminosalicylic acid acetylation, encoded by 1158530.3.534_49.peg.
- O2 [extracellular space] + R788 (Fostamatinib) [extracellular space] -> Carbon dioxide [extracellular space] + proton [cytosol] + hydrogenphosphate [cytosol] + R406 [extracellular space]. Glycerone Phosphate Phosphohydrolase (Fostamatinib), encoded by 1158530.3.463.peg.
- Chloramphenicol + proton + Nicotinamide adenine dinucleotide phosphate - reduced <-> Water + Nicotinamide adenine dinucleotide phosphate + Nitrosochloramphenicol in the cytosol. Chloramphenicol Microbiota nitroreduction, encoded by 1158530.3.359.peg.
- Clonazepam + 3 proton + 3 Nicotinamide adenine dinucleotide phosphate - reduced <-> 7-Aminoclonazepam + 2 Water + 3 Nicotinamide adenine dinucleotide phosphate in the cytosol. Clonazepam Microbiota nitroreduction, encoded by 1158530.3.359.peg.
- Gemcitabine + Water + proton -> 2,2-Difluorodeoxyuridine + Ammonium in the cytosol. Cytidine Deaminase (Gemcitabine), encoded by 1158530.3.2222.peg.
- Acetyl-CoA [cytosol] + Isoniazid [extracellular space] <-> N-Acetylisoniazid [extracellular space] + Coenzyme A [cytosol]. 5-aminosalicylic acid acetylation, encoded by 1158530.3.534_49.peg.
- 3 proton + 3 Nicotinamide adenine dinucleotide phosphate - reduced + Nitrazepam, Benzalin, Neozepam <-> 7-Amino Nitrozepam + 2 Water + 3 Nicotinamide adenine dinucleotide phosphate in the cytosol. Nitrazepam Microbiota nitroreduction, encoded by 1158530.3.359.peg.